Pathway: Biosynthesis of secondary metabolites - Yersinia pestis PBM19 (part 3 of 3)
KEGG pathway ypw01110
Organism: Yersinia pestis PBM19 (Prokaryotes > Bacteria > Enterobacteria > Yersinia)
Genes are placed on KEGG's reference pathway by orthology. The organism may not use every step.

Further reactions
  Phosphatidylserine <=> Phosphatidylethanolamine. Phosphatidylserine <=> Phosphatidylethanolamine + CO2 (R02055, EC 4.1.1.65). Catalysed by phosphatidylserine decarboxylase: psd (CH59_1499).
  Phosphatidate <=> CDP-diacylglycerol. CTP + Phosphatidate <=> Diphosphate + CDP-diacylglycerol (R01799, EC 2.7.7.41). Catalysed by phosphatidate cytidylyltransferase: CH59_3255, cdsA (CH59_809).
  Phosphatidate <=> 1-Acyl-sn-glycerol 3-phosphate. Phosphatidate + CoA <=> 1-Acyl-sn-glycerol 3-phosphate + Acyl-CoA (R02241, EC 2.3.1.51). Catalysed by 1-acyl-sn-glycerol-3-phosphate acyltransferase: plsC (CH59_1192).
  1,2-Diacyl-sn-glycerol <=> Phosphatidate. ATP + 1,2-Diacyl-sn-glycerol <=> ADP + Phosphatidate (R02240, EC 2.7.1.107). Catalysed by diacylglycerol kinase (ATP): dgkA (CH59_1551).
  Phosphatidylcholine <=> (9Z,12Z,15Z)-Octadecatrienoic acid. Phosphatidylcholine + H2O <=> 1-Acyl-sn-glycero-3-phosphocholine + (9Z,12Z,15Z)-Octadecatrienoic acid (R07859, EC 3.1.1.4). Catalysed by phospholipase A1/A2: pldA (CH59_1769).
  Phosphatidylcholine <=> (9Z,12Z,15Z)-Octadecatrienoic acid. Phosphatidylcholine + H2O <=> 2-Acyl-sn-glycero-3-phosphocholine + (9Z,12Z,15Z)-Octadecatrienoic acid (R07860, EC 3.1.1.32). Catalysed by phospholipase A1/A2: pldA.
  ADP <=> ATP. ATP + NDP <=> ADP + Nucleoside triphosphate (R00331, EC 2.7.4.6). Catalysed by nucleoside-diphosphate kinase: ndk (CH59_3189).
  L-Glutamate 5-semialdehyde <=> L-Glutamyl 5-phosphate. L-Glutamate 5-semialdehyde + Orthophosphate + NADP+ <=> L-Glutamyl 5-phosphate + NADPH + H+ (R03313, EC 1.2.1.41). Catalysed by glutamate-5-semialdehyde dehydrogenase: proA (CH59_2822).
  N-Acetyl-L-glutamate 5-semialdehyde <=> N-Acetyl-L-glutamate 5-phosphate. N-Acetyl-L-glutamate 5-semialdehyde + Orthophosphate + NADP+ <=> N-Acetyl-L-glutamate 5-phosphate + NADPH + H+ (R03443, EC 1.2.1.38). Catalysed by N-acetyl-gamma-glutamyl-phosphate reductase: argC (CH59_1873).
  L-Ornithine <=> Putrescine. L-Ornithine <=> Putrescine + CO2 (R00670, EC 4.1.1.17). Catalysed by ornithine decarboxylase: CH59_905.
  S-Adenosylmethioninamine + Putrescine <=> Spermidine. S-Adenosylmethioninamine + Putrescine <=> 5'-Methylthioadenosine + Spermidine (R01920, EC 2.5.1.16). Catalysed by spermidine synthase: speE (CH59_2637).
  sn-Glycerol 3-phosphate <=> Glycerone phosphate. sn-Glycerol 3-phosphate + NAD+ <=> Glycerone phosphate + NADH + H+ (R00842, EC 1.1.1.94). Catalysed by glycerol-3-phosphate dehydrogenase (NAD(P)+): CH59_2162.
  sn-Glycerol 3-phosphate <=> Glycerone phosphate. sn-Glycerol 3-phosphate + NADP+ <=> Glycerone phosphate + NADPH + H+ (R00844, EC 1.1.1.94). Catalysed by glycerol-3-phosphate dehydrogenase (NAD(P)+): CH59_2162.
  sn-Glycerol 3-phosphate <=> Glycerone phosphate. sn-Glycerol 3-phosphate + FAD <=> Glycerone phosphate + FADH2 (R00848, EC 1.1.5.3). Catalysed by glycerol-3-phosphate dehydrogenase: glpA (CH59_1761), CH59_1884; glycerol-3-phosphate dehydrogenase subunit B: glpB (CH59_1760); glycerol-3-phosphate dehydrogenase subunit C: glpC (CH59_1759).
  sn-Glycerol 3-phosphate <=> 1-Acyl-sn-glycerol 3-phosphate. sn-Glycerol 3-phosphate + Acyl-CoA <=> 1-Acyl-sn-glycerol 3-phosphate + CoA (R00851, EC 2.3.1.15). Catalysed by glycerol-3-phosphate O-acyltransferase: plsB (CH59_1552).
  sn-Glycerol 3-phosphate <=> 1-Acyl-sn-glycerol 3-phosphate. Acyl phosphate + sn-Glycerol 3-phosphate <=> 1-Acyl-sn-glycerol 3-phosphate + Orthophosphate (R12241, EC 2.3.1.275). Catalysed by acyl phosphate:glycerol-3-phosphate acyltransferase: plsY (CH59_1217).
  D-Ribulose 5-phosphate <=> D-Xylulose 5-phosphate (R01529, EC 5.1.3.1). Catalysed by ribulose-phosphate 3-epimerase: rpe (CH59_2247).
  2-Polyprenyl-6-methoxyphenol <=> 2-Polyprenyl-6-methoxy-1,4-benzoquinone. 2-Polyprenyl-6-methoxyphenol + Oxygen <=> 2-Polyprenyl-6-methoxy-1,4-benzoquinone + H2O (R08773, EC 1.14.13.-). Catalysed by 2-octaprenyl-6-methoxyphenol hydroxylase: ubiH.
  2-Polyprenyl-6-methoxy-1,4-benzoquinone <=> 2-Polyprenyl-3-methyl-6-methoxy-1,4-benzoquinone. 2-Polyprenyl-6-methoxy-1,4-benzoquinone + S-Adenosyl-L-methionine <=> 2-Polyprenyl-3-methyl-6-methoxy-1,4-benzoquinone + S-Adenosyl-L-homocysteine (R08774). Catalysed by demethylmenaquinone methyltransferase / 2-methoxy-6-polyprenyl-1,4-benzoquinol methylase: ubiE.
  2-Polyprenyl-3-methyl-6-methoxy-1,4-benzoquinone <=> 2-Polyprenyl-3-methyl-5-hydroxy-6-methoxy-1,4-benzoquinone. 2-Polyprenyl-3-methyl-6-methoxy-1,4-benzoquinone + Reduced acceptor + Oxygen <=> 2-Polyprenyl-3-methyl-5-hydroxy-6-methoxy-1,4-benzoquinone + Acceptor + H2O (R08775, EC 1.14.13.-). Catalysed by 3-demethoxyubiquinol 3-hydroxylase: CH59_3494.
  D-Fructose 6-phosphate <=> D-Fructose 1,6-bisphosphate. ATP + D-Fructose 6-phosphate <=> ADP + D-Fructose 1,6-bisphosphate (R00756, EC 2.7.1.11). Catalysed by 6-phosphofructokinase 1: pfkA (CH59_2171).
  D-Fructose 1,6-bisphosphate <=> Glycerone phosphate + D-Glyceraldehyde 3-phosphate (R01068, EC 4.1.2.13). Catalysed by fructose-bisphosphate aldolase, class II: CH59_1908, fbaA (CH59_944).
  D-Glyceraldehyde 3-phosphate <=> Glycerone phosphate (R01015, EC 5.3.1.1). Catalysed by triosephosphate isomerase (TIM): tpiA (CH59_2179).
  D-Glyceraldehyde 3-phosphate <=> 3-Phospho-D-glyceroyl phosphate. D-Glyceraldehyde 3-phosphate + Orthophosphate + NAD+ <=> 3-Phospho-D-glyceroyl phosphate + NADH + H+ (R01061, EC 1.2.1.12). Catalysed by glyceraldehyde 3-phosphate dehydrogenase (phosphorylating): gap (CH59_3966).
  D-Glyceraldehyde 3-phosphate + D-Fructose 6-phosphate <=> D-Erythrose 4-phosphate + D-Xylulose 5-phosphate. D-Fructose 6-phosphate + D-Glyceraldehyde 3-phosphate <=> D-Erythrose 4-phosphate + D-Xylulose 5-phosphate (R01067, EC 2.2.1.1). Catalysed by transketolase: CH59_2735, CH59_2736, tkt (CH59_940).
  D-Glyceraldehyde 3-phosphate + Sedoheptulose 7-phosphate <=> D-Xylulose 5-phosphate + D-Ribose 5-phosphate. Sedoheptulose 7-phosphate + D-Glyceraldehyde 3-phosphate <=> D-Ribose 5-phosphate + D-Xylulose 5-phosphate (R01641, EC 2.2.1.1). Catalysed by transketolase: CH59_2735, CH59_2736, tkt.
  D-Ribose 5-phosphate <=> 5-Phospho-alpha-D-ribose 1-diphosphate. ATP + D-Ribose 5-phosphate <=> AMP + 5-Phospho-alpha-D-ribose 1-diphosphate (R01049, EC 2.7.6.1). Catalysed by ribose-phosphate pyrophosphokinase: prs (CH59_4112).
  D-Ribose 5-phosphate <=> D-Ribulose 5-phosphate (R01056, EC 5.3.1.6). Catalysed by ribose 5-phosphate isomerase A: rpiA (CH59_551), rpiA (CH59_949); ribose 5-phosphate isomerase B: rpiB (CH59_2696).
  D-Glyceraldehyde 3-phosphate + Sedoheptulose 7-phosphate <=> D-Erythrose 4-phosphate + D-Fructose 6-phosphate. Sedoheptulose 7-phosphate + D-Glyceraldehyde 3-phosphate <=> D-Erythrose 4-phosphate + D-Fructose 6-phosphate (R08575, EC 2.2.1.2). Catalysed by transaldolase: tal (CH59_1396).
  D-Fructose 6-phosphate <=> D-Fructose 1,6-bisphosphate. D-Fructose 1,6-bisphosphate + H2O <=> D-Fructose 6-phosphate + Orthophosphate (R00762, EC 3.1.3.11). Catalysed by fructose-1,6-bisphosphatase II: glpX (CH59_2183); fructose-1,6-bisphosphatase I: CH59_2525.
  L-2-Aminoadipate <=> 2-Oxoadipate. L-2-Aminoadipate + 2-Oxoglutarate <=> 2-Oxoadipate + L-Glutamate (R01939, EC 2.6.1.39). Catalysed by 2-aminoadipate transaminase: CH59_3732.
  2-Oxoadipate <=> Glutaryl-CoA. 2-Oxoadipate + CoA + NAD+ <=> Glutaryl-CoA + CO2 + NADH + H+ (R01933, EC 1.2.1.-). Catalysed by dihydrolipoyl dehydrogenase: CH59_1864, lpdA.
  Indole <=> L-Tryptophan. L-Serine + Indole <=> L-Tryptophan + H2O (R00674, EC 4.2.1.20). Catalysed by tryptophan synthase alpha chain: trpA; tryptophan synthase beta chain: trpB.
  S-Adenosyl-L-methionine <=> S-Adenosylmethioninamine. S-Adenosyl-L-methionine + H+ <=> S-Adenosylmethioninamine + CO2 (R00178, EC 4.1.1.50). Catalysed by S-adenosylmethionine decarboxylase: speD (CH59_2636).
  L-Arginine <=> Agmatine. L-Arginine <=> Agmatine + CO2 (R00566, EC 4.1.1.19). Catalysed by arginine decarboxylase: adiA (CH59_642); arginine decarboxylase: speA (CH59_937).
  Agmatine <=> N-Carbamoylputrescine. Agmatine + H2O <=> N-Carbamoylputrescine + Ammonia (R01416, EC 3.5.3.12). Catalysed by agmatine deiminase: aguA (CH59_927).
  Prephenate <=> 3-(4-Hydroxyphenyl)pyruvate. Prephenate + NAD+ <=> 3-(4-Hydroxyphenyl)pyruvate + CO2 + NADH + H+ (R01728, EC 1.3.1.12). Catalysed by chorismate mutase / prephenate dehydrogenase: tyrA.
  Isocitrate <=> Oxalosuccinate. Isocitrate + NADP+ <=> Oxalosuccinate + NADPH + H+ (R01899, EC 1.1.1.42). Catalysed by isocitrate dehydrogenase: icd (CH59_196).
  Oxalosuccinate <=> 2-Oxoglutarate. Oxalosuccinate <=> 2-Oxoglutarate + CO2 (R00268, EC 1.1.1.42). Catalysed by isocitrate dehydrogenase: icd.
  (S)-Malate <=> Fumarate. (S)-Malate <=> Fumarate + H2O (R01082, EC 4.2.1.2). Catalysed by fumarate hydratase, class I: fumA (CH59_2714); fumarate hydratase, class II: fumC (CH59_3853).
  D-Glucose 1-phosphate <=> alpha-D-Glucose 6-phosphate (R00959, EC 5.4.2.2). Catalysed by phosphoglucomutase: pgm (CH59_3566).
  alpha-D-Glucose 6-phosphate <=> beta-D-Glucose 6-phosphate (R02739, EC 5.1.3.15, 5.3.1.9). Catalysed by glucose-6-phosphate 1-epimerase: CH59_3967; glucose-6-phosphate isomerase: pgi (CH59_1630).
  beta-D-Glucose 6-phosphate <=> D-Glucono-1,5-lactone 6-phosphate. beta-D-Glucose 6-phosphate + NADP+ <=> D-Glucono-1,5-lactone 6-phosphate + NADPH + H+ (R02736, EC 1.1.1.363, 1.1.1.49). Catalysed by glucose-6-phosphate 1-dehydrogenase: zwf (CH59_4057).
  D-Glucono-1,5-lactone 6-phosphate <=> 6-Phospho-D-gluconate. D-Glucono-1,5-lactone 6-phosphate + H2O <=> 6-Phospho-D-gluconate (R02035, EC 3.1.1.31). Catalysed by 6-phosphogluconolactonase: CH59_697.
  6-Phospho-D-gluconate <=> D-Ribulose 5-phosphate. 6-Phospho-D-gluconate + NADP+ <=> D-Ribulose 5-phosphate + CO2 + NADPH + H+ (R01528, EC 1.1.1.44). Catalysed by 6-phosphogluconate dehydrogenase: gnd (CH59_297).
  6-Phospho-D-gluconate <=> D-Ribulose 5-phosphate. 6-Phospho-D-gluconate + NAD+ <=> D-Ribulose 5-phosphate + CO2 + NADH + H+ (R10221, EC 1.1.1.343). Catalysed by 6-phosphogluconate dehydrogenase: gnd.
  beta-D-Glucose 6-phosphate <=> D-Glucono-1,5-lactone 6-phosphate. beta-D-Glucose 6-phosphate + NAD+ <=> D-Glucono-1,5-lactone 6-phosphate + NADH + H+ (R10907, EC 1.1.1.363). Catalysed by glucose-6-phosphate 1-dehydrogenase: zwf.
  alpha-D-Glucose 6-phosphate <=> beta-D-Fructose 6-phosphate (R02740, EC 5.3.1.9). Catalysed by glucose-6-phosphate isomerase: pgi.
  alpha-D-Glucose 6-phosphate <=> D-Fructose 6-phosphate (R13199, EC 5.3.1.9). Catalysed by glucose-6-phosphate isomerase: pgi.
  D-Glucose 1-phosphate <=> D-Glucose 6-phosphate (R08639, EC 5.4.2.2). Catalysed by phosphoglucomutase: pgm.
  D-Glucose 6-phosphate <=> D-Glucose. ATP + D-Glucose <=> ADP + D-Glucose 6-phosphate (R00299, EC 2.7.1.2). Catalysed by glucokinase: glk (CH59_3099).
  D-Gluconic acid <=> 6-Phospho-D-gluconate. ATP + D-Gluconic acid <=> ADP + 6-Phospho-D-gluconate (R01737, EC 2.7.1.12). Catalysed by gluconokinase: CH59_1901, CH59_75.
  D-Glucose 6-phosphate <=> D-Fructose 6-phosphate (R00771, EC 5.3.1.9). Catalysed by glucose-6-phosphate isomerase: pgi.
  1D-myo-Inositol 3-phosphate <=> myo-Inositol. 1D-myo-Inositol 3-phosphate + H2O <=> myo-Inositol + Orthophosphate (R01187, EC 3.1.3.25). Catalysed by myo-inositol-1(or 4)-monophosphatase: suhB (CH59_3173).
  myo-Inositol <=> 2,4,6/3,5-Pentahydroxycyclohexanone. myo-Inositol + NAD+ <=> 2,4,6/3,5-Pentahydroxycyclohexanone + NADH + H+ (R01183, EC 1.1.1.18). Catalysed by myo-inositol 2-dehydrogenase / D-chiro-inositol 1-dehydrogenase: CH59_3450, CH59_3451.
  Starch <=> D-Glucose 1-phosphate. Starch + Orthophosphate <=> Amylose + D-Glucose 1-phosphate (R02111, EC 2.4.1.1). Catalysed by glycogen phosphorylase: glgP (CH59_1885), glgP (CH59_2217); 4-alpha-glucanotransferase: malQ (CH59_2218).
  Starch <=> Maltose + Dextrin. Starch <=> Dextrin + Maltose (R02112, EC 3.2.1.1). Catalysed by alpha-amylase: CH59_2036.
  Maltodextrin <=> Maltose. Maltodextrin + H2O <=> Maltose (R11262, EC 3.2.1.1). Catalysed by alpha-amylase: CH59_2036.
  L-Homoserine <=> O-Succinyl-L-homoserine. Succinyl-CoA + L-Homoserine <=> CoA + O-Succinyl-L-homoserine (R01777, EC 2.3.1.46). Catalysed by homoserine O-succinyltransferase/O-acetyltransferase: metA (CH59_1640).
  O-Succinyl-L-homoserine <=> Succinate + L-Cystathionine. O-Succinyl-L-homoserine + L-Cysteine <=> L-Cystathionine + Succinate (R03260, EC 2.5.1.48). Catalysed by cystathionine gamma-synthase: metB (CH59_2206).
  Succinate <=> Succinyl-CoA. ATP + Succinate + CoA <=> ADP + Orthophosphate + Succinyl-CoA (R00405, EC 6.2.1.5). Catalysed by succinyl-CoA synthetase alpha subunit: sucD (CH59_735); succinyl-CoA synthetase beta subunit: sucC (CH59_736).
  Succinate <=> Fumarate. Quinone + Succinate <=> Hydroquinone + Fumarate (R02164, EC 1.3.5.1). Catalysed by succinate dehydrogenase flavoprotein subunit: sdhA (CH59_741); succinate dehydrogenase iron-sulfur subunit: sdhB (CH59_740); succinate dehydrogenase cytochrome b subunit: sdhC (CH59_743); succinate dehydrogenase membrane anchor subunit: sdhD (CH59_742); succinate dehydrogenase flavoprotein subunit: frdA (CH59_1502); succinate dehydrogenase iron-sulfur subunit: frdB (CH59_1503); succinate dehydrogenase subunit C: frdC (CH59_1504); succinate dehydrogenase subunit D: frdD (CH59_1505).
  L-Threonine <=> Glycine. L-Threonine <=> Glycine + Acetaldehyde (R00751, EC 4.1.2.48). Catalysed by threonine aldolase: ltaE (CH59_485).
  L-Threonine <=> 2-Oxobutanoate. L-Threonine <=> 2-Oxobutanoate + Ammonia (R00996, EC 4.3.1.19). Catalysed by threonine dehydratase: ilvA, CH59_2045.
  Fe-coproporphyrin III <=> Coproporphyrin III. Fe-coproporphyrin III + 2 H+ <=> Coproporphyrin III + Fe2+ (R11329, EC 4.99.1.9). Catalysed by protoporphyrin/coproporphyrin ferrochelatase: hemH.
  Aminofructose 6-phosphate <=> Iminoerythrose 4-phosphate. Aminofructose 6-phosphate + D-Ribose 5-phosphate <=> Iminoerythrose 4-phosphate + Sedoheptulose 7-phosphate (R06590, EC 2.2.1.1). Catalysed by transketolase: CH59_2735, CH59_2736, tkt.
  AMP <=> ADP. ATP + AMP <=> 2 ADP (R00127, EC 2.7.4.3). Catalysed by adenylate kinase: adk (CH59_2947).
  IMP <=> 1-(5'-Phosphoribosyl)-5-formamido-4-imidazolecarboxamide. IMP + H2O <=> 1-(5'-Phosphoribosyl)-5-formamido-4-imidazolecarboxamide (R01127, EC 3.5.4.10). Catalysed by phosphoribosylaminoimidazolecarboxamide formyltransferase / IMP cyclohydrolase: purH (CH59_1652).
  IMP <=> Xanthosine 5'-phosphate. IMP + NAD+ + H2O <=> Xanthosine 5'-phosphate + NADH + H+ (R01130, EC 1.1.1.205). Catalysed by IMP dehydrogenase: guaB (CH59_3201).
  Xanthosine 5'-phosphate <=> Xanthine. Xanthosine 5'-phosphate + Diphosphate <=> Xanthine + 5-Phospho-alpha-D-ribose 1-diphosphate (R02142, EC 2.4.2.22, 2.4.2.8). Catalysed by hypoxanthine phosphoribosyltransferase: hpt (CH59_2640); xanthine phosphoribosyltransferase: gpt (CH59_2826).
  Xanthosine 5'-phosphate <=> Xanthosine. Xanthosine 5'-phosphate + H2O <=> Xanthosine + Orthophosphate (R02719, EC 3.1.3.5). Catalysed by 5'-nucleotidase: CH59_3501; 5'/3'-nucleotidase: surE (CH59_2691); 5'-nucleotidase / UDP-sugar diphosphatase: CH59_2973, CH59_2974.
  Xanthosine <=> Xanthine. Xanthosine + Orthophosphate <=> Xanthine + alpha-D-Ribose 1-phosphate (R02297, EC 2.4.2.1). Catalysed by purine-nucleoside phosphorylase: xapA (CH59_673); purine-nucleoside phosphorylase: deoD (CH59_1422); purine/pyrimidine-nucleoside phosphorylase: CH59_2816.
  L-Asparagine <=> L-Aspartate. ATP + L-Aspartate + Ammonia <=> AMP + Diphosphate + L-Asparagine (R00483, EC 6.3.1.1). Catalysed by aspartate--ammonia ligase: asnA (CH59_2090).
  L-Asparagine <=> L-Aspartate. L-Asparagine + H2O <=> L-Aspartate + Ammonia (R00485, EC 3.5.1.1). Catalysed by L-asparaginase: ansA (CH59_3962), ansB (CH59_455).
  Sulfate <=> Adenylyl sulfate. ATP + Sulfate <=> Diphosphate + Adenylyl sulfate (R00529, EC 2.7.7.4). Catalysed by sulfate adenylyltransferase subunit 1: cysN (CH59_2684); sulfate adenylyltransferase subunit 2: cysD (CH59_2683).
  L-Asparagine <=> L-Aspartate. ATP + L-Aspartate + L-Glutamine + H2O <=> AMP + Diphosphate + L-Asparagine + L-Glutamate (R00578, EC 6.3.5.4). Catalysed by asparagine synthase (glutamine-hydrolysing): asnB (CH59_3500).
  N-Acetylornithine <=> L-Ornithine. N-Acetylornithine + H2O <=> Acetate + L-Ornithine (R00669, EC 3.5.1.16). Catalysed by acetylornithine deacetylase: argE (CH59_1874).
  Ethanol <=> Acetaldehyde. Ethanol + NAD+ <=> Acetaldehyde + NADH + H+ (R00754, EC 1.1.1.1). Catalysed by S-(hydroxymethyl)glutathione dehydrogenase / alcohol dehydrogenase: CH59_336; acetaldehyde dehydrogenase / alcohol dehydrogenase: adhE (CH59_3940).
  5-Phosphoribosylamine <=> 5-Phospho-alpha-D-ribose 1-diphosphate. 5-Phosphoribosylamine + Diphosphate + L-Glutamate <=> L-Glutamine + 5-Phospho-alpha-D-ribose 1-diphosphate + H2O (R01072, EC 2.4.2.14). Catalysed by amidophosphoribosyltransferase: purF (CH59_3659).
  L-Leucine <=> 4-Methyl-2-oxopentanoate. L-Leucine + 2-Oxoglutarate <=> 4-Methyl-2-oxopentanoate + L-Glutamate (R01090, EC 2.6.1.42). Catalysed by branched-chain amino acid aminotransferase: ilvE.
  Butanoyl-CoA <=> Crotonoyl-CoA. Butanoyl-CoA + NAD+ <=> Crotonoyl-CoA + NADH + H+ (R01171, EC 1.3.1.44). Catalysed by enoyl-[acyl-carrier protein] reductase / trans-2-enoyl-CoA reductase (NAD+): CH59_2061.
  alpha-D-Glucose <=> beta-D-Glucose (R01602, EC 5.1.3.3). Catalysed by aldose 1-epimerase: galM (CH59_711).
  beta-D-Glucose <=> beta-D-Glucose 6-phosphate. ATP + beta-D-Glucose <=> ADP + beta-D-Glucose 6-phosphate (R01600, EC 2.7.1.2). Catalysed by glucokinase: glk.
  Apo-[acyl-carrier protein] <=> Acyl-carrier protein. CoA + Apo-[acyl-carrier protein] <=> Adenosine 3',5'-bisphosphate + Acyl-carrier protein (R01625, EC 2.7.8.7). Catalysed by holo-[acyl-carrier protein] synthase: acpS (CH59_3144); enterobactin synthetase component D / holo-[acyl-carrier protein] synthase: CH59_267.
  alpha-D-Glucose <=> alpha-D-Glucose 6-phosphate. ATP + alpha-D-Glucose <=> ADP + alpha-D-Glucose 6-phosphate (R01786, EC 2.7.1.2). Catalysed by glucokinase: glk.
  (S)-3-Hydroxybutanoyl-CoA <=> Acetoacetyl-CoA. (S)-3-Hydroxybutanoyl-CoA + NAD+ <=> Acetoacetyl-CoA + NADH + H+ (R01975, EC 1.1.1.35). Catalysed by 3-hydroxyacyl-CoA dehydrogenase / enoyl-CoA hydratase / 3-hydroxybutyryl-CoA epimerase: fadJ (CH59_3634); 3-hydroxyacyl-CoA dehydrogenase / enoyl-CoA hydratase / 3-hydroxybutyryl-CoA epimerase / enoyl-CoA isomerase: fadB (CH59_1700).
  N-Acetylornithine <=> N-Acetyl-L-glutamate 5-semialdehyde. N-Acetylornithine + 2-Oxoglutarate <=> N-Acetyl-L-glutamate 5-semialdehyde + L-Glutamate (R02283, EC 2.6.1.11). Catalysed by acetylornithine/N-succinyldiaminopimelate aminotransferase: astC (CH59_2265).
  Prunasin <=> Mandelonitrile. Prunasin + H2O <=> Mandelonitrile + D-Glucose (R02558, EC 3.2.1.21). Catalysed by beta-glucosidase: CH59_1249, bglB.
  Prunasin <=> Amygdalin. Prunasin + D-Glucose <=> Amygdalin + H2O (R02985, EC 3.2.1.21). Catalysed by beta-glucosidase: CH59_1249, bglB.
  (S)-3-Hydroxybutanoyl-CoA <=> Crotonoyl-CoA. (S)-3-Hydroxybutanoyl-CoA <=> Crotonoyl-CoA + H2O (R03026, EC 4.2.1.17). Catalysed by 3-hydroxyacyl-CoA dehydrogenase / enoyl-CoA hydratase / 3-hydroxybutyryl-CoA epimerase: fadJ; 3-hydroxyacyl-CoA dehydrogenase / enoyl-CoA hydratase / 3-hydroxybutyryl-CoA epimerase / enoyl-CoA isomerase: fadB.
  5-Phosphoribosylamine <=> 5'-Phosphoribosylglycinamide. ATP + 5-Phosphoribosylamine + Glycine <=> ADP + Orthophosphate + 5'-Phosphoribosylglycinamide (R04144, EC 6.3.4.13). Catalysed by phosphoribosylamine---glycine ligase: purD (CH59_1653).
  5'-Phosphoribosylglycinamide <=> 5'-Phosphoribosyl-N-formylglycinamide. 10-Formyltetrahydrofolate + 5'-Phosphoribosylglycinamide <=> Tetrahydrofolate + 5'-Phosphoribosyl-N-formylglycinamide (R04325, EC 2.1.2.2). Catalysed by phosphoribosylglycinamide formyltransferase 1: purN (CH59_3242).
  5'-Phosphoribosyl-N-formylglycinamide <=> 2-(Formamido)-N1-(5'-phosphoribosyl)acetamidine. ATP + 5'-Phosphoribosyl-N-formylglycinamide + L-Glutamine + H2O <=> ADP + Orthophosphate + 2-(Formamido)-N1-(5'-phosphoribosyl)acetamidine + L-Glutamate (R04463, EC 6.3.5.3). Catalysed by phosphoribosylformylglycinamidine synthase: purL (CH59_3152).
  2-(Formamido)-N1-(5'-phosphoribosyl)acetamidine <=> Aminoimidazole ribotide. ATP + 2-(Formamido)-N1-(5'-phosphoribosyl)acetamidine <=> ADP + Orthophosphate + Aminoimidazole ribotide (R04208, EC 6.3.3.1). Catalysed by phosphoribosylformylglycinamidine cyclo-ligase: purM (CH59_3243).
  Aminoimidazole ribotide <=> 5-Carboxyamino-1-(5-phospho-D-ribosyl)imidazole. ATP + Aminoimidazole ribotide + HCO3- <=> ADP + Orthophosphate + 5-Carboxyamino-1-(5-phospho-D-ribosyl)imidazole (R07404, EC 6.3.4.18). Catalysed by 5-(carboxyamino)imidazole ribonucleotide synthase: purK (CH59_2989).
  5-Carboxyamino-1-(5-phospho-D-ribosyl)imidazole <=> 1-(5-Phospho-D-ribosyl)-5-amino-4-imidazolecarboxylate (R07405, EC 5.4.99.18). Catalysed by 5-(carboxyamino)imidazole ribonucleotide mutase: purE (CH59_2990).
  1-(5-Phospho-D-ribosyl)-5-amino-4-imidazolecarboxylate <=> 1-(5'-Phosphoribosyl)-5-amino-4-(N-succinocarboxamide)-imidazole. ATP + 1-(5-Phospho-D-ribosyl)-5-amino-4-imidazolecarboxylate + L-Aspartate <=> ADP + Orthophosphate + 1-(5'-Phosphoribosyl)-5-amino-4-(N-succinocarboxamide)-imidazole (R04591, EC 6.3.2.6). Catalysed by phosphoribosylaminoimidazole-succinocarboxamide synthase: purC (CH59_3008).
  1-(5'-Phosphoribosyl)-5-amino-4-(N-succinocarboxamide)-imidazole <=> 1-(5'-Phosphoribosyl)-5-amino-4-imidazolecarboxamide. 1-(5'-Phosphoribosyl)-5-amino-4-(N-succinocarboxamide)-imidazole <=> Fumarate + 1-(5'-Phosphoribosyl)-5-amino-4-imidazolecarboxamide (R04559, EC 4.3.2.2). Catalysed by adenylosuccinate lyase: purB (CH59_201).
  1-(5'-Phosphoribosyl)-5-amino-4-imidazolecarboxamide <=> 1-(5'-Phosphoribosyl)-5-formamido-4-imidazolecarboxamide. 10-Formyltetrahydrofolate + 1-(5'-Phosphoribosyl)-5-amino-4-imidazolecarboxamide <=> Tetrahydrofolate + 1-(5'-Phosphoribosyl)-5-formamido-4-imidazolecarboxamide (R04560, EC 2.1.2.3). Catalysed by phosphoribosylaminoimidazolecarboxamide formyltransferase / IMP cyclohydrolase: purH.
  5'-Phosphoribosylglycinamide <=> 5'-Phosphoribosyl-N-formylglycinamide. Formate + ATP + 5'-Phosphoribosylglycinamide <=> ADP + Orthophosphate + 5'-Phosphoribosyl-N-formylglycinamide (R06974, EC 6.3.1.21). Catalysed by phosphoribosylglycinamide formyltransferase 2: purT (CH59_3392).
  (2S,3S)-3-Hydroxy-2-methylbutanoyl-CoA <=> 2-Methylacetoacetyl-CoA. (2S,3S)-3-Hydroxy-2-methylbutanoyl-CoA + NAD+ <=> 2-Methylacetoacetyl-CoA + NADH + H+ (R04203, EC 1.1.1.35). Catalysed by 3-hydroxyacyl-CoA dehydrogenase / enoyl-CoA hydratase / 3-hydroxybutyryl-CoA epimerase: fadJ; 3-hydroxyacyl-CoA dehydrogenase / enoyl-CoA hydratase / 3-hydroxybutyryl-CoA epimerase / enoyl-CoA isomerase: fadB.
  (2S,3S)-3-Hydroxy-2-methylbutanoyl-CoA <=> 2-Methylbut-2-enoyl-CoA. (2S,3S)-3-Hydroxy-2-methylbutanoyl-CoA <=> 2-Methylbut-2-enoyl-CoA + H2O (R04204, EC 4.2.1.17). Catalysed by 3-hydroxyacyl-CoA dehydrogenase / enoyl-CoA hydratase / 3-hydroxybutyryl-CoA epimerase: fadJ; 3-hydroxyacyl-CoA dehydrogenase / enoyl-CoA hydratase / 3-hydroxybutyryl-CoA epimerase / enoyl-CoA isomerase: fadB.
  2-Octaprenyl-6-methoxy-1,4-benzoquinone <=> 2-Octaprenyl-3-methyl-6-methoxy-1,4-benzoquinone. 2-Octaprenyl-6-methoxy-1,4-benzoquinone + S-Adenosyl-L-methionine <=> 2-Octaprenyl-3-methyl-6-methoxy-1,4-benzoquinone + S-Adenosyl-L-homocysteine (R04990). Catalysed by demethylmenaquinone methyltransferase / 2-methoxy-6-polyprenyl-1,4-benzoquinol methylase: ubiE.
  2-Octaprenyl-3-methyl-5-hydroxy-6-methoxy-1,4-benzoquinone <=> Ubiquinone-8. 2-Octaprenyl-3-methyl-5-hydroxy-6-methoxy-1,4-benzoquinone + S-Adenosyl-L-methionine <=> Ubiquinone-8 + S-Adenosyl-L-homocysteine (R05614, EC 2.1.1.64). Catalysed by 2-polyprenyl-6-hydroxyphenyl methylase / 3-demethylubiquinone-9 3-methyltransferase: ubiG.
  UDP-glucose <=> D-Glucose 1-phosphate. UTP + D-Glucose 1-phosphate <=> Diphosphate + UDP-glucose (R00289, EC 2.7.7.9). Catalysed by UTP--glucose-1-phosphate uridylyltransferase: galU (CH59_298), galU (CH59_299).
  D-Fructose <=> D-Fructose 6-phosphate. ATP + D-Fructose <=> ADP + D-Fructose 6-phosphate (R00760, EC 2.7.1.4). Catalysed by fructokinase: CH59_2814.
  Sucrose <=> D-Fructose. Sucrose + H2O <=> D-Fructose + D-Glucose (R00801, EC 3.2.1.20). Catalysed by alpha-glucosidase: CH59_1018, CH59_2861.
  Enzyme N6-(dihydrolipoyl)lysine + NAD+ <=> Enzyme N6-(lipoyl)lysine + NADH + H+ (R07618, EC 1.8.1.4). Catalysed by dihydrolipoyl dehydrogenase: CH59_1864, lpdA.
  Sinigrin-6-phosphate + H2O <=> Allyl isothiocyanate + Sulfate + D-Glucose 6-phosphate (R13792, EC 3.2.1.86). Catalysed by 6-phospho-beta-glucosidase: CH59_588.

Other genes on the map
  glpE (CH59_2214): thiosulfate sulfurtransferase glpE [K02439; EC 2.8.1.1]
  plsX (CH59_240): fatty acid/phospholipid synthesis protein PlsX [K03621; EC 2.3.1.274]
  aguB (CH59_928): N-carbamoylputrescine amidase [K12251; EC 3.5.1.53]
  CH59_2569: hypothetical protein [K24843]

Modules complete in this genome
  Valine/isoleucine biosynthesis, pyruvate => valine / 2-oxobutanoate => isoleucine (M00019)
  Cysteine biosynthesis, serine => cysteine (M00021)
  Shikimate pathway, phosphoenolpyruvate + erythrose-4P => chorismate (M00022)
  Tryptophan biosynthesis, chorismate => tryptophan (M00023)
  Phenylalanine biosynthesis, chorismate => phenylpyruvate => phenylalanine (M00024)
  Riboflavin biosynthesis, plants and bacteria, GTP => riboflavin/FMN/FAD (M00125)
  Histidine biosynthesis, PRPP => histidine (M00026)
  Glyoxylate cycle (M00012)
  Menaquinone biosynthesis, chorismate (+ polyprenyl-PP) => menaquinol (M00116)
  Ubiquinone biosynthesis, prokaryotes, chorismate (+ polyprenyl-PP) => ubiquinol (M00117)
  Pantothenate biosynthesis, valine/L-aspartate => pantothenate (M00119)
  Threonine biosynthesis, aspartate => homoserine => threonine (M00018)
  Heme biosynthesis, plants and bacteria, glutamate => heme (M00121)
  Leucine biosynthesis, 2-oxoisovalerate => 2-oxoisocaproate (M00432)
  Siroheme biosynthesis, glutamyl-tRNA => siroheme (M00846)
  Aerobactin biosynthesis, lysine => aerobactin (M00918)
  Ubiquinone biosynthesis, O2-independent, prokaryotes, chorismate (+ polyprenyl-PP) => ubiquinol (M00989)
